SRR9274813.asm1 (Gibbons-Lab/2021_microbiome_course_data): Nucleotide Salvage Pathway
Organism: an organism or community that the file does not name
92 reactions and 41 genes.
The model file names no subsystems; reactions are grouped by the subsystem or pathway that their identifiers have in BiGG, VMH, KEGG or MetaCyc, so a group may be only a fragment of its pathway.

1. 3'-nucleotidase (UMP) (periplasm) (3NTD2pp), EC 3.1.3.6
   3 UMP + H2O => Phosphate + Uridine  (periplasm)
   Genes: k141_20_13

2. 3'-nucleotidase (CMP) (periplasm) (3NTD4pp), EC 3.1.3.6
   3 CMP + H2O => Cytidine + Phosphate  (periplasm)
   Genes: k141_20_13

3. 3'-nucleotidase (AMP) (periplasm) (3NTD7pp), EC 3.1.3.6
   3 AMP + H2O => Adenosine + Phosphate  (periplasm)
   Genes: k141_20_13

4. 3'-nucleotidase (GMP) (periplasm) (3NTD9pp), EC 3.1.3.6
   Guanosine 3 phosphate + H2O => Guanosine + Phosphate  (periplasm)
   Genes: k141_20_13

5. Adenylate kinase (ADK1), EC 2.7.4.3
   AMP + ATP <=> 2 ADP  (cytosol)
   Genes: k141_50_45

6. Adentylate kinase (GTP) (ADK3), EC 2.7.4.10, 2.7.4.4
   AMP + GTP <=> ADP + GDP  (cytosol)
   Genes: k141_49_89 or k141_50_45

7. Adenylate cyclase (ADNCYC), EC 4.6.1.1
   ATP => CAMP + Diphosphate  (cytosol)
   Genes: k141_39_171

8. 3',5'-cyclic-nucleotide phosphodiesterase (PDE1), EC 3.1.4.17, 3.1.4.53
   CAMP + H2O => AMP + H+  (cytosol)

9. Adenosine kinase (ADNK1), EC 2.7.1.20, 2.7.1.74
   Adenosine + ATP => ADP + AMP + H+  (cytosol)
   Genes: k141_50_45

10. ADPribose diphosphatase (ADPRDP), EC 3.6.1.13
   ADPribose + H2O => AMP + 2 H+ + Alpha-D-Ribose 5-phosphate  (cytosol)
   Genes: k141_21_134

11. Adenine phosphoribosyltransferase (ADPT), EC 2.4.2.7, 2.4.2.8
   Adenine + 5-Phospho-alpha-D-ribose 1-diphosphate => AMP + Diphosphate  (cytosol)
   Genes: k141_21_5 or k141_49_224

12. Ap4A synthetase (AP4AS), EC 2.7.7
   2 ATP + H+ => P1,P4-Bis(5'-adenosyl) tetraphosphate + Diphosphate  (cytosol)
   Genes: k141_50_11

13. Ap4A hydrolase (AP4AH), EC 3.6.1.41
   P1,P4-Bis(5'-adenosyl) tetraphosphate + H2O => 2 ADP + 2 H+  (cytosol)

14. ATP amine hydrolysis (spontaneous) (ATPHs), EC 3.5.4.17, 3.5.4.18
   ATP + H2O + H+ => ITP + Ammonium  (cytosol)
   Genes: none (spontaneous)

15. Adentylate kinase (ITP) (ADK4)
   AMP + ITP <=> ADP + IDP  (cytosol)
   Genes: k141_50_45

16. Nucleoside triphosphate pyrophosphorylase (itp) (NTPP9), EC 3.6.1.-, 3.6.1.8, 3.6.1.9
   H2O + ITP => H+ + IMP + Diphosphate  (cytosol)
   Genes: k141_41_242

17. Cytidylate kinase (CMP) (CYTK1), EC 2.7.4.14, 2.7.4.25
   ATP + CMP <=> ADP + CDP  (cytosol)
   Genes: k141_46_14

18. Nucleoside-diphosphate kinase (ATP:CDP) (NDPK3), EC 2.7.4.6
   ATP + CDP <=> ADP + CTP  (cytosol)
   Genes: k141_50_45

19. Nucleoside-triphosphatase (CTP) (NTP5), EC 3.6.1.15, 3.6.1.5
   CTP + H2O => CDP + H+ + Phosphate  (cytosol)
   Genes: k141_41_241

20. Pyruvate kinase(4) (PYK4), EC 2.7.1.40
   CDP + H+ + Phosphoenolpyruvate => CTP + Pyruvate  (cytosol)
   Genes: k141_21_138

21. Nucleoside triphosphate pyrophosphorylase (ctp) (NTPP4), EC 3.6.1.65, 3.6.1.8, 3.6.1.9
   CTP + H2O => CMP + H+ + Diphosphate  (cytosol)
   Genes: k141_36_28

22. Ribonucleoside triphosphate reductase  CTP (RNTR3), EC 1.17.4.2
   CTP + Reduced thioredoxin => DCTP + H2O + Oxidized thioredoxin  (cytosol)
   Genes: k141_36_15 or k141_4_13 or (k141_36_14 and k141_36_15)

23. DCTP deaminase (DCTPD), EC 3.5.4.13
   DCTP + H2O + H+ => DUTP + Ammonium  (cytosol)
   Genes: k141_49_214 or k141_6_42

24. DUTP diphosphatase (DUTPDP), EC 3.6.1.-, 3.6.1.23, 3.6.1.9
   DUTP + H2O => DUMP + H+ + Diphosphate  (cytosol)
   Genes: k141_39_120 or k141_39_205 or k141_41_242

25. 5'-nucleotidase (dUMP) (NTD1), EC 3.1.3.5, 3.1.3.89
   DUMP + H2O => Deoxyuridine + Phosphate  (cytosol)
   Genes: k141_49_84

26. Thymidylate synthase (TMDS), EC 2.1.1.45
   DUMP + 5,10-Methylenetetrahydrofolate => 7,8-Dihydrofolate + DTMP  (cytosol)
   Genes: k141_49_243

27. DTMP kinase (DTMPK), EC 2.7.4.12, 2.7.4.13, 2.7.4.9
   ATP + DTMP <=> ADP + DTDP  (cytosol)
   Genes: k141_41_174

28. Nucleoside-diphosphate kinase (ATP:dTDP) (NDPK4), EC 2.7.4.6
   ATP + DTDP <=> ADP + DTTP  (cytosol)
   Genes: k141_50_45

29. Nucleoside triphosphate pyrophosphorylase (dttp) (NTPP7), EC 3.6.1.19, 3.6.1.9
   DTTP + H2O => DTMP + H+ + Diphosphate  (cytosol)
   Genes: k141_39_120

30. 5'-nucleotidase (dTMP) (NTD5), EC 3.1.3.35, 3.1.3.5, 3.1.3.89
   DTMP + H2O => Phosphate + Thymidine  (cytosol)
   Genes: k141_49_84

31. Thymidine kinase (ATP:thymidine) (TMDK1), EC 2.7.1.145, 2.7.1.21
   ATP + Thymidine => ADP + DTMP + H+  (cytosol)
   Genes: k141_41_174

32. Thymidine phosphorylase (TMDPP), EC 2.4.2.2, 2.4.2.4
   Phosphate + Thymidine <=> 2-Deoxy-D-ribose 1-phosphate + Thymine  (cytosol)

33. Purine-nucleoside phosphorylase (Deoxyinosine) (PUNP6), EC 2.4.2.1, 2.4.2.4
   Deoxyinosine + Phosphate <=> 2-Deoxy-D-ribose 1-phosphate + Hypoxanthine  (cytosol)

34. Hypoxanthine phosphoribosyltransferase (Hypoxanthine) (HXPRT), EC 2.4.2.8
   Hypoxanthine + 5-Phospho-alpha-D-ribose 1-diphosphate => IMP + Diphosphate  (cytosol)
   Genes: k141_49_224

35. RE2954 (PYK6)
   DTDP + H+ + Phosphoenolpyruvate => DTTP + Pyruvate  (cytosol)
   Genes: k141_21_138

36. Uridylate kinase (dUMP) (URIDK2r), EC 2.7.4.13, 2.7.4.4, 2.7.4.9
   ATP + DUMP <=> ADP + DUDP  (cytosol)
   Genes: k141_21_29 or k141_41_174 or k141_46_14

37. Nucleoside-diphosphate kinase (ATP:dUDP) (NDPK6), EC 2.7.4.6
   ATP + DUDP <=> ADP + DUTP  (cytosol)
   Genes: k141_50_45

38. Nucleoside-diphosphate kinase (ATP:dCDP) (NDPK7), EC 2.7.4.6
   ATP + DCDP <=> ADP + DCTP  (cytosol)
   Genes: k141_50_45

39. Nucleoside triphosphate pyrophosphorylase (dctp) (NTPP3), EC 3.6.1.12, 3.6.1.65, 3.6.1.9
   DCTP + H2O => DCMP + H+ + Diphosphate  (cytosol)
   Genes: k141_36_28 or k141_39_120

40. Cytidylate kinase (dCMP) (CYTK2), EC 2.7.4.13, 2.7.4.14, 2.7.4.25
   ATP + DCMP <=> ADP + DCDP  (cytosol)
   Genes: k141_46_14

41. Ribonucleoside-triphosphate reductase (CTP) (flavodoxin) (RNTR3c)
   CTP + Flavodoxin (reduced) - obsolete => DCTP + Flavodoxin (oxidized) - obsolete + H2O  (cytosol)
   Genes: k141_36_15 or (k141_36_14 and k141_36_15)

42. Ribonucleoside-diphosphate reductase (CDP) (RNDR3), EC 1.17.4.1
   CDP + Reduced thioredoxin => DCDP + H2O + Oxidized thioredoxin  (cytosol)
   Genes: k141_4_13

43. Deoxyadenylate kinase (DADK), EC 2.7.4.11, 2.7.4.13, 2.7.4.3
   ATP + DAMP <=> ADP + DADP  (cytosol)
   Genes: k141_50_45

44. Nucleoside-diphosphate kinase (ATP:dADP) (NDPK8), EC 2.7.4.6
   ATP + DADP <=> ADP + DATP  (cytosol)
   Genes: k141_50_45

45. DATP amine hydrolysis (spontaneous) (DATPHs)
   DATP + H2O + H+ => DITP(4-) + Ammonium  (cytosol)
   Genes: none (spontaneous)

46. Nucleoside triphosphate pyrophosphorylase (ditp) (NTPP10), EC 3.6.1.-, 3.6.1.66
   DITP(4-) + H2O => DIMP C10H12N4O7P + H+ + Diphosphate  (cytosol)
   Genes: k141_41_242

47. 5'-nucleotidase (dIMP) (NTD12)
   DIMP C10H12N4O7P + H2O => Deoxyinosine + Phosphate  (cytosol)

48. Deoxycytidine deaminase (DCYTD), EC 3.5.4.5
   Deoxycytidine + H2O + H+ => Deoxyuridine + Ammonium  (cytosol)
   Genes: k141_49_214

49. Diguanylate cyclase (DGUNC)
   2 GTP => Cyclic diguanosine monophosphate + 2 Diphosphate  (cytosol)
   Genes: k141_21_150 or k141_38_20 or k141_49_230 or k141_50_109

50. Dihydrouracil dehydrogenase (NAD) (DURADx), EC 1.3.1.1
   5,6-dihydrouracil + NAD+ <=> H+ + NADH + Uracil  (cytosol)
   Genes: k141_41_65

51. Uracil phosphoribosyltransferase (UPPRT), EC 2.4.2.9
   5-Phospho-alpha-D-ribose 1-diphosphate + Uracil => Diphosphate + UMP  (cytosol)
   Genes: k141_41_140

52. 5'-nucleotidase (UMP) (NTD2), EC 3.1.3.5
   H2O + UMP => Phosphate + Uridine  (cytosol)
   Genes: k141_49_84

53. UMP kinase (UMPK), EC 2.7.4.14, 2.7.4.22, 2.7.4.4
   ATP + UMP <=> ADP + UDP  (cytosol)
   Genes: k141_21_29 or k141_46_14 or (k141_21_29 and k141_46_14)

54. GTP diphosphohydrolase (GTPH1), EC 3.6.1.5
   GTP + 2 H2O => GMP + 2 H+ + 2 Phosphate  (cytosol)
   Genes: k141_39_206

55. Guanylate kinase (GMP:ATP) (GK1), EC 2.7.4.8
   ATP + GMP <=> ADP + GDP  (cytosol)
   Genes: k141_49_89

56. GTP amine hydrolysis (spontaneous) (GTPHs)
   GTP + H2O + H+ => Ammonium + XTP  (cytosol)
   Genes: none (spontaneous)

57. Nucleoside triphosphate pyrophosphorylase (xtp) (NTPP11), EC 3.6.1.-, 3.6.1.66
   H2O + XTP => H+ + Diphosphate + Xanthosine 5'-phosphate  (cytosol)
   Genes: k141_41_242

58. Guanylate cyclase (GUACYC), EC 4.6.1.1, 4.6.1.2
   GTP => 3',5'-Cyclic GMP + Diphosphate  (cytosol)
   Genes: k141_38_20 or k141_49_230

59. 3',5'-cyclic-nucleotide phosphodiesterase (PDE4), EC 3.1.4.17, 3.1.4.35
   3',5'-Cyclic GMP + H2O => GMP + H+  (cytosol)
   Genes: k141_38_20 or k141_49_230

60. Inosine hydrolase (INSH), EC 3.2.2.1, 3.2.2.2, 3.2.2.8
   H2O + Inosine => Hypoxanthine + D-Ribose  (cytosol)
   Genes: k141_39_22 or k141_43_117

61. Linear diguanylate phosphodiesterase (LDGUNPD)
   5-Phosphoguanylyl(3->5)guanosine + H2O => 2 GMP + H+  (cytosol)
   Genes: k141_38_20

62. Nucleoside-diphosphate kinase (ATP:GDP) (NDPK1), EC 2.7.4.6
   ATP + GDP <=> ADP + GTP  (cytosol)
   Genes: k141_50_45

63. Nucleoside-diphosphate kinase (ATP:UDP) (NDPK2), EC 2.7.4.6
   ATP + UDP <=> ADP + UTP  (cytosol)
   Genes: k141_50_45

64. Nucleoside triphosphate pyrophosphorylase (utp) (NTPP8), EC 3.6.1.8, 3.6.1.9
   H2O + UTP => H+ + Diphosphate + UMP  (cytosol)
   Genes: k141_41_242

65. Ribonucleoside triphosphate reductase  UTP (RNTR4), EC 1.17.4.2
   Reduced thioredoxin + UTP => DUTP + H2O + Oxidized thioredoxin  (cytosol)
   Genes: k141_36_15 or k141_4_13 or (k141_36_14 and k141_36_15)

66. Ribonucleoside-triphosphate reductase (UTP) (flavodoxin) (RNTR4c)
   Flavodoxin (reduced) - obsolete + UTP => DUTP + Flavodoxin (oxidized) - obsolete + H2O  (cytosol)
   Genes: k141_36_15 or (k141_36_14 and k141_36_15)

67. Nicotinate-nucleotide adenylyltransferase (NNATr), EC 2.7.7.1, 2.7.7.18
   ATP + H+ + Nicotinate D-ribonucleotide <=> Deamino-NAD+ + Diphosphate  (cytosol)
   Genes: k141_30_6

68. 5'-nucleotidase (UMP) (NTD2pp), EC 3.1.3.5
   H2O + UMP => Phosphate + Uridine  (periplasm)
   Genes: k141_20_13

69. 5'-nucleotidase (CMP) (NTD4pp), EC 3.1.3.5, 3.1.3.91
   CMP + H2O => Cytidine + Phosphate  (periplasm)
   Genes: k141_20_13

70. 5'-nucleotidase (AMP) (NTD7pp), EC 3.1.3.5
   AMP + H2O => Adenosine + Phosphate  (periplasm)
   Genes: k141_20_13

71. 5'-nucleotidase (GMP) (NTD9pp), EC 3.1.3.5
   GMP + H2O => Guanosine + Phosphate  (periplasm)
   Genes: k141_20_13

72. Nucleoside-triphosphatase (GTP) (NTP3), EC 3.6.1.15, 3.6.1.5, 3.6.5.1, 3.6.5.2, 3.6.5.3, 3.6.5.4, 3.6.5.5, 3.6.5.6
   GTP + H2O => GDP + H+ + Phosphate  (cytosol)
   Genes: k141_39_93 or k141_49_96 or k141_50_33 or (k141_49_95 and k141_49_96)

73. Nucleoside triphosphate pyrophosphorylase (gtp) (NTPP2), EC 3.6.1.-, 3.6.1.8, 3.6.1.9
   GTP + H2O => GMP + H+ + Diphosphate  (cytosol)
   Genes: k141_36_28 or k141_41_242

74. Nucleoside triphosphate tripolyhydrolase (NTPTP2)
   GTP + H2O => Guanosine + Inorganic triphosphate  (cytosol)
   Genes: k141_49_134

75. Purine-nucleoside phosphorylase (Guanosine) (PUNP3), EC 2.4.2.1, 2.4.2.15
   Guanosine + Phosphate <=> Guanine + Alpha-D-Ribose 1-phosphate  (cytosol)

76. Guanine deaminase (GUAD), EC 3.5.4.3
   Guanine + H2O + H+ => Ammonium + Xanthine  (cytosol)
   Genes: k141_6_45

77. Xanthine phosphoribosyltransferase (XPPT), EC 2.4.2.22, 2.4.2.8
   5-Phospho-alpha-D-ribose 1-diphosphate + Xanthine => Diphosphate + Xanthosine 5'-phosphate  (cytosol)
   Genes: k141_21_123 or k141_49_224

78. Guanine phosphoribosyltransferase (GUAPRT), EC 2.4.2.22, 2.4.2.7, 2.4.2.8
   Guanine + 5-Phospho-alpha-D-ribose 1-diphosphate => GMP + Diphosphate  (cytosol)
   Genes: k141_21_5 or k141_49_224

79. Pyruvate kinase(2) (PYK2), EC 2.7.1.40
   H+ + Phosphoenolpyruvate + UDP => Pyruvate + UTP  (cytosol)
   Genes: k141_21_138

80. Pyruvate kinase(3) (PYK3), EC 2.7.1.40
   GDP + H+ + Phosphoenolpyruvate => GTP + Pyruvate  (cytosol)
   Genes: k141_21_138

81. Ribonucleoside-diphosphate reductase (ADP) (RNDR1), EC 1.17.4.1
   ADP + Reduced thioredoxin => DADP + H2O + Oxidized thioredoxin  (cytosol)
   Genes: k141_4_13

82. Ribonucleoside-diphosphate reductase (GDP) (RNDR2), EC 1.17.4.1
   GDP + Reduced thioredoxin => DGDP + H2O + Oxidized thioredoxin  (cytosol)
   Genes: k141_4_13

83. Deoxyguanylate kinase (dGMP:ATP) (DGK1), EC 2.7.4.12, 2.7.4.13, 2.7.4.8
   ATP + DGMP <=> ADP + DGDP  (cytosol)
   Genes: k141_49_89

84. Nucleoside-diphosphate kinase (ATP:dGDP) (NDPK5), EC 2.7.4.6
   ATP + DGDP <=> ADP + DGTP  (cytosol)
   Genes: k141_50_45

85. Nucleoside triphosphate pyrophosphorylase (dgtp) (NTPP1), EC 3.6.1.-, 3.6.1.19, 3.6.1.9
   DGTP + H2O => DGMP + H+ + Diphosphate  (cytosol)
   Genes: k141_36_28 or k141_41_242

86. Nucleoside triphosphate tripolyhydrolase (NTPTP1), EC 3.1.5.1
   DGTP + H2O => Deoxyguanosine + Inorganic triphosphate  (cytosol)
   Genes: k141_49_134

87. Ribonucleoside-diphosphate reductase (UDP) (RNDR4), EC 1.17.4.1
   Reduced thioredoxin + UDP => DUDP + H2O + Oxidized thioredoxin  (cytosol)
   Genes: k141_4_13

88. Ribonucleoside triphosphate reductase  ATP (RNTR1), EC 1.17.4.2
   ATP + Reduced thioredoxin => DATP + H2O + Oxidized thioredoxin  (cytosol)
   Genes: k141_36_15 or k141_4_13 or (k141_36_14 and k141_36_15)

89. Ribonucleoside-triphosphate reductase (ATP) (flavodoxin) (RNTR1c)
   ATP + Flavodoxin (reduced) - obsolete => DATP + Flavodoxin (oxidized) - obsolete + H2O  (cytosol)
   Genes: k141_36_15 or (k141_36_14 and k141_36_15)

90. Ribonucleoside triphosphate reductase  GTP (RNTR2), EC 1.17.4.2
   GTP + Reduced thioredoxin => DGTP + H2O + Oxidized thioredoxin  (cytosol)
   Genes: k141_36_15 or k141_4_13 or (k141_36_14 and k141_36_15)

91. Ribonucleoside-triphosphate reductase (GTP) (flavodoxin) (RNTR2c)
   Flavodoxin (reduced) - obsolete + GTP => DGTP + Flavodoxin (oxidized) - obsolete + H2O  (cytosol)
   Genes: k141_36_15 or (k141_36_14 and k141_36_15)

92. Xanthosine hydrolase (XTSNH), EC 3.2.2.1
   H2O + Xanthosine => D-Ribose + Xanthine  (cytosol)
   Genes: k141_39_22